A KEGG organism pathway
Organism: Bacillus cereus F837/76 (Prokaryotes > Bacteria > Bacilli > Bacillus)
Genes are placed on KEGG's reference pathway by orthology. The organism may not use every step.

Reactions:
  UDP-N-acetyl-alpha-D-glucosamine => UDP-N-acetyl-3-(1-carboxyvinyl)-D-glucosamine. Phosphoenolpyruvate + UDP-N-acetyl-alpha-D-glucosamine <=> UDP-N-acetyl-3-(1-carboxyvinyl)-D-glucosamine + Orthophosphate (R00660, EC 2.5.1.7). Catalysed by UDP-N-acetylglucosamine 1-carboxyvinyltransferase: bcf_26515, bcf_26775.
  UDP-N-acetyl-3-(1-carboxyvinyl)-D-glucosamine => UDP-N-acetylmuramate. UDP-N-acetylmuramate + NAD+ <=> UDP-N-acetyl-3-(1-carboxyvinyl)-D-glucosamine + NADH + H+ (R03191, EC 1.3.1.98). Catalysed by UDP-N-acetylmuramate dehydrogenase: bcf_19420, bcf_25455.
  UDP-N-acetylmuramate => UDP-N-acetylmuramoyl-L-alanine. ATP + UDP-N-acetylmuramate + L-Alanine <=> ADP + Orthophosphate + UDP-N-acetylmuramoyl-L-alanine (R03193, EC 6.3.2.8). Catalysed by UDP-N-acetylmuramate--alanine ligase: bcf_23520.
  UDP-N-acetylmuramoyl-L-alanine => UDP-N-acetylmuramoyl-L-alanyl-D-glutamate. ATP + UDP-N-acetylmuramoyl-L-alanine + D-Glutamate <=> ADP + Orthophosphate + UDP-N-acetylmuramoyl-L-alanyl-D-glutamate (R02783, EC 6.3.2.9). Catalysed by UDP-N-acetylmuramoylalanine--D-glutamate ligase: bcf_19435.
  UDP-N-acetylmuramoyl-L-alanyl-gamma-D-glutamyl-L-lysine + D-Alanyl-D-alanine => UDPMurNAc(oyl-L-Ala-D-gamma-Glu-L-Lys-D-Ala-D-Ala). ATP + UDP-N-acetylmuramoyl-L-alanyl-gamma-D-glutamyl-L-lysine + D-Alanyl-D-alanine <=> ADP + Orthophosphate + UDPMurNAc(oyl-L-Ala-D-gamma-Glu-L-Lys-D-Ala-D-Ala) (R04573, EC 6.3.2.10). Catalysed by UDP-N-acetylmuramoyl-tripeptide--D-alanyl-D-alanine ligase: bcf_01375, bcf_10945.
  UDPMurNAc(oyl-L-Ala-D-gamma-Glu-L-Lys-D-Ala-D-Ala) + di-trans,poly-cis-Undecaprenyl phosphate => MurAc(oyl-L-Ala-D-gamma-Glu-L-Lys-D-Ala-D-Ala)-diphospho-undecaprenol. UDPMurNAc(oyl-L-Ala-D-gamma-Glu-L-Lys-D-Ala-D-Ala) + di-trans,poly-cis-Undecaprenyl phosphate <=> UMP + MurAc(oyl-L-Ala-D-gamma-Glu-L-Lys-D-Ala-D-Ala)-diphospho-undecaprenol (R05629, EC 2.7.8.13). Catalysed by phospho-N-acetylmuramoyl-pentapeptide-transferase: bcf_19440.
  MurAc(oyl-L-Ala-D-gamma-Glu-L-Lys-D-Ala-D-Ala)-diphospho-undecaprenol => Undecaprenyl-diphospho-N-acetylmuramoyl-(N-acetylglucosamine)-L-alanyl-gamma-D-glutamyl-L-lysyl-D-alanyl-D-alanine. MurAc(oyl-L-Ala-D-gamma-Glu-L-Lys-D-Ala-D-Ala)-diphospho-undecaprenol + UDP-N-acetyl-alpha-D-glucosamine <=> Undecaprenyl-diphospho-N-acetylmuramoyl-(N-acetylglucosamine)-L-alanyl-gamma-D-glutamyl-L-lysyl-D-alanyl-D-alanine + UDP (R05662, EC 2.4.1.227). Catalysed by UDP-N-acetylglucosamine--N-acetylmuramyl-(pentapeptide) pyrophosphoryl-undecaprenol N-acetylglucosamine transferase: bcf_19425, bcf_21145.
  UDP-N-acetylmuramoyl-L-alanyl-D-glutamate => UDP-N-acetylmuramoyl-L-alanyl-gamma-D-glutamyl-meso-2,6-diaminopimelate. ATP + UDP-N-acetylmuramoyl-L-alanyl-D-glutamate + meso-2,6-Diaminoheptanedioate <=> ADP + Orthophosphate + UDP-N-acetylmuramoyl-L-alanyl-gamma-D-glutamyl-meso-2,6-diaminopimelate (R02788, EC 6.3.2.13). Catalysed by UDP-N-acetylmuramoyl-L-alanyl-D-glutamate--2,6-diaminopimelate ligase: bcf_19445.
  UDP-N-acetylmuramoyl-L-alanyl-gamma-D-glutamyl-meso-2,6-diaminopimelate + D-Alanyl-D-alanine => UDP-N-acetylmuramoyl-L-alanyl-D-glutamyl-6-carboxy-L-lysyl-D-alanyl-D-alanine. ATP + UDP-N-acetylmuramoyl-L-alanyl-gamma-D-glutamyl-meso-2,6-diaminopimelate + D-Alanyl-D-alanine <=> ADP + Orthophosphate + UDP-N-acetylmuramoyl-L-alanyl-D-glutamyl-6-carboxy-L-lysyl-D-alanyl-D-alanine (R04617, EC 6.3.2.10). Catalysed by UDP-N-acetylmuramoyl-tripeptide--D-alanyl-D-alanine ligase: bcf_01375, bcf_10945.
  UDP-N-acetylmuramoyl-L-alanyl-D-glutamyl-6-carboxy-L-lysyl-D-alanyl-D-alanine + di-trans,poly-cis-Undecaprenyl phosphate => Undecaprenyl-diphospho-N-acetylmuramoyl-L-alanyl-D-glutamyl-meso-2,6-diaminopimeloyl-D-alanyl-D-alanine. UDP-N-acetylmuramoyl-L-alanyl-D-glutamyl-6-carboxy-L-lysyl-D-alanyl-D-alanine + di-trans,poly-cis-Undecaprenyl phosphate <=> UMP + Undecaprenyl-diphospho-N-acetylmuramoyl-L-alanyl-D-glutamyl-meso-2,6-diaminopimeloyl-D-alanyl-D-alanine (R05630, EC 2.7.8.13). Catalysed by phospho-N-acetylmuramoyl-pentapeptide-transferase: bcf_19440.
  Undecaprenyl-diphospho-N-acetylmuramoyl-L-alanyl-D-glutamyl-meso-2,6-diaminopimeloyl-D-alanyl-D-alanine => Undecaprenyl-diphospho-N-acetylmuramoyl-(N-acetylglucosamine)-L-alanyl-D-glutamyl-meso-2,6-diaminopimeloyl-D-alanyl-D-alanine. Undecaprenyl-diphospho-N-acetylmuramoyl-L-alanyl-D-glutamyl-meso-2,6-diaminopimeloyl-D-alanyl-D-alanine + UDP-N-acetyl-alpha-D-glucosamine <=> Undecaprenyl-diphospho-N-acetylmuramoyl-(N-acetylglucosamine)-L-alanyl-D-glutamyl-meso-2,6-diaminopimeloyl-D-alanyl-D-alanine + UDP (R05032, EC 2.4.1.227). Catalysed by UDP-N-acetylglucosamine--N-acetylmuramyl-(pentapeptide) pyrophosphoryl-undecaprenol N-acetylglucosamine transferase: bcf_19425, bcf_21145.
  UDP-N-acetyl-3-(1-carboxyvinyl)-D-glucosamine => UDP-N-acetylmuramate. UDP-N-acetylmuramate + NADP+ <=> UDP-N-acetyl-3-(1-carboxyvinyl)-D-glucosamine + NADPH + H+ (R03192, EC 1.3.1.98). Catalysed by UDP-N-acetylmuramate dehydrogenase: bcf_19420, bcf_25455.
  D-Alanine <=> D-Alanyl-D-alanine. ATP + 2 D-Alanine <=> ADP + Orthophosphate + D-Alanyl-D-alanine (R01150, EC 6.3.2.4). Catalysed by D-alanine-D-alanine ligase: bcf_01370.
  di-trans,poly-cis-Undecaprenol => di-trans,poly-cis-Undecaprenyl phosphate. ATP + di-trans,poly-cis-Undecaprenol <=> ADP + di-trans,poly-cis-Undecaprenyl phosphate (R05626, EC 2.7.1.66). Catalysed by undecaprenol kinase: bcf_21390.
  trans,trans-Farnesyl diphosphate => di-trans,poly-cis-Undecaprenyl diphosphate. trans,trans-Farnesyl diphosphate + 8 Isopentenyl diphosphate <=> di-trans,poly-cis-Undecaprenyl diphosphate + 8 Diphosphate (R06447, EC 2.5.1.31). Catalysed by undecaprenyl diphosphate synthase: bcf_18985.
  di-trans,poly-cis-Undecaprenyl diphosphate => di-trans,poly-cis-Undecaprenyl phosphate. di-trans,poly-cis-Undecaprenyl diphosphate + H2O <=> di-trans,poly-cis-Undecaprenyl phosphate + Orthophosphate (R05627, EC 3.6.1.27). Catalysed by undecaprenyl-diphosphatase: bcf_03495, bcf_07005, bcf_13250; undecaprenyl-diphosphatase: bcf_13340, bcf_23890.

Other genes on the map:
  bcf_19430: Cell division protein FtsW like / Stage V sporulation protein E [K03588; EC 2.4.99.28]
  bcf_19615: Cell division protein FtsW like protein [K03588; EC 2.4.99.28]
  bcf_07840: Multimodular transpeptidase-transglycosylase [K05366; EC 2.4.99.28, 3.4.16.4]
  bcf_11680: Multimodular transpeptidase-transglycosylase [K05366; EC 2.4.99.28, 3.4.16.4]
  bcf_00075: D-alanyl-D-alanine carboxypeptidase [K07258; EC 3.4.16.4]
  bcf_06470: D-alanyl-D-alanine carboxypeptidase [K07258; EC 3.4.16.4]
  bcf_07435: D-alanyl-D-alanine carboxypeptidase [K07258; EC 3.4.16.4]
  bcf_09605: D-alanyl-D-alanine carboxypeptidase [K07258; EC 3.4.16.4]
  bcf_12520: D-alanyl-D-alanine carboxypeptidase [K07258; EC 3.4.16.4]
  bcf_12815: D-alanyl-D-alanine carboxypeptidase [K07258; EC 3.4.16.4]
  bcf_20275: D-alanyl-D-alanine carboxypeptidase [K07258; EC 3.4.16.4]
  bcf_25140: D-alanyl-D-alanine carboxypeptidase [K07258; EC 3.4.16.4]
  bcf_27065: D-alanyl-D-alanine carboxypeptidase [K07258; EC 3.4.16.4]
  bcf_10140: D-alanyl-D-alanine carboxypeptidase [K07260; EC 3.4.17.14]
  bcf_12655: D-alanyl-D-alanine carboxypeptidase [K07260; EC 3.4.17.14]
  bcf_22590: D-alanyl-D-alanine carboxypeptidase [K07260; EC 3.4.17.14]
  bcf_24310: D-alanyl-D-alanine carboxypeptidase [K07260; EC 3.4.17.14]
  bcf_19450: stage V sporulation protein D (sporulation-specific penicillin-binding protein) [K08384]
  bcf_19455: penicillin-binding protein 2B [K08724]
  bcf_05405: Multimodular transpeptidase-transglycosylase [K12555; EC 2.4.99.28, 3.4.16.4]
  bcf_07365: Multimodular transpeptidase-transglycosylase [K12555; EC 2.4.99.28, 3.4.16.4]
  bcf_26985: Multimodular transpeptidase-transglycosylase [K21464; EC 2.4.99.28, 3.4.16.4]

The pathway described above: Peptidoglycan biosynthesis - Bacillus cereus F837/76
KEGG pathway bcf00550
Class: Metabolism > Glycan biosynthesis and metabolism

Peptidoglycan is a macromolecule made of long aminosugar strands cross-linked by short peptides. It forms the cell wall in bacteria surrounding the cytoplasmic membrane. The glycan strands are typically comprised of repeating N-acetylglucosamine (GlcNAc) and N-acetylmuramic acid (MurNAc) disaccharides. Each MurNAc is linked to a peptide of three to five amino acid residues. Disaccharide subunits are first assembled on the cytoplasmic side of the bacterial membrane on a polyisoprenoid anchor (lipid I and II). Polymerization of disaccharide subunits by transglycosylases and cross-linking of glycan strands by transpeptidases occur on the other side of the membrane. Bacterial cell wall biosynthesis inhibitors form a major class of antibiotics.
